One subsystem of AGORA2 Escherichia coli 8 0586, a genome-scale metabolic model of Escherichia coli 8 0586, version 2.01: 18 reactions and 11 genes.

reaction | equation | compartment | EC | gene rule | PMID
Hydrolysis of L-alanyl-L-aspartate | L-alanyl-L-aspartate + H2O <-> L-alanine + L-aspartate | cytosol | 3.4.11.23 | (WP_001018194.1 or BD70_RS02230) or BD70_RS29050 or BD70_RS18350 or BD70_RS16520 or BD70_RS02770 or (BD70_RS29420 or BD70_RS29415) or (WP_000133587.1 or BD70_RS19370) or (BD70_RS29415 or BD70_RS29420 or BD70_RS00945) | -
Hydrolysis of L-alanyl-L-glutamine | L-alanyl-L-glutamine + H2O <-> L-alanine + L-glutamine | cytosol | 3.4.11.23 | (WP_001018194.1 or BD70_RS02230) or BD70_RS29050 or BD70_RS18350 or BD70_RS16520 or BD70_RS02770 or (BD70_RS29420 or BD70_RS29415) or (WP_000133587.1 or BD70_RS19370) or (BD70_RS29415 or BD70_RS29420 or BD70_RS00945) | -
Hydrolysis of L-alanyl-L-glutamate | L-alanyl-L-glutamate + H2O <-> L-alanine + L-glutamate | cytosol | 3.4.11.23 | (BD70_RS02230 or WP_001018194.1) or BD70_RS29050 or BD70_RS18350 or BD70_RS16520 or BD70_RS02770 or (BD70_RS29420 or BD70_RS29415) or (BD70_RS19370 or WP_000133587.1) or (BD70_RS29420 or BD70_RS29415 or BD70_RS00945) | -
Hydrolysis of L-alanylglycine | L-alanylglycine + H2O <-> L-alanine + Glycine | cytosol | 3.4.11.23 | (WP_001018194.1 or BD70_RS02230) or BD70_RS29050 or BD70_RS18350 or BD70_RS16520 or BD70_RS02770 or (BD70_RS29415 or BD70_RS29420) or (WP_000133587.1 or BD70_RS19370) or (BD70_RS29420 or BD70_RS29415 or BD70_RS00945) | -
Hydrolysis of L-alanyl-L-histidine | L-alanyl-L-histidine + H2O <-> L-alanine + L-histidine | cytosol | 3.4.11.23 | (BD70_RS02230 or WP_001018194.1) or BD70_RS29050 or BD70_RS18350 or BD70_RS16520 or BD70_RS02770 or (BD70_RS29420 or BD70_RS29415) or (BD70_RS19370 or WP_000133587.1) or (BD70_RS00945 or BD70_RS29415 or BD70_RS29420) | -
Hydrolysis of L-alanyl-L-leucine | L-alanyl-L-leucine + H2O <-> L-alanine + L-leucine | cytosol | 3.4.11.23 | (WP_001018194.1 or BD70_RS02230) or BD70_RS29050 or BD70_RS18350 or BD70_RS16520 or BD70_RS02770 or (BD70_RS29415 or BD70_RS29420) or (BD70_RS19370 or WP_000133587.1) or (BD70_RS00945 or BD70_RS29420 or BD70_RS29415) | -
Hydrolysis of L-alanyl-L-threonine | L-alanyl-L-threonine + H2O <-> L-alanine + L-threonine | cytosol | 3.4.11.23 | (BD70_RS02230 or WP_001018194.1) or BD70_RS29050 or BD70_RS18350 or BD70_RS16520 or BD70_RS02770 or (BD70_RS29415 or BD70_RS29420) or (BD70_RS19370 or WP_000133587.1) or (BD70_RS29415 or BD70_RS29420 or BD70_RS00945) | -
Hydrolysis of L-methionyl-L-alanine | H2O + L-methionyl-L-alanine <-> L-alanine + L-methionine | cytosol | 3.4.11.23 | (BD70_RS02230 or WP_001018194.1) or BD70_RS29050 or BD70_RS18350 or BD70_RS16520 or BD70_RS02770 or (BD70_RS29420 or BD70_RS29415) or (BD70_RS19370 or WP_000133587.1) or (BD70_RS29415 or BD70_RS29420 or BD70_RS00945) | -
Hydrolysis of Glycyl-L-methionine | Glycyl-L-methionine + H2O <-> Glycine + L-methionine | cytosol | 3.4.11.23 | (WP_001018194.1 or BD70_RS02230) or BD70_RS29050 or BD70_RS18350 or BD70_RS16520 or BD70_RS02770 or (BD70_RS29415 or BD70_RS29420) or (BD70_RS19370 or WP_000133587.1) or (BD70_RS00945 or BD70_RS29420 or BD70_RS29415) | -
Hydrolysis of Glycyl-L-asparagine | Glycyl-L-asparagine + H2O <-> L-asparagine + Glycine | cytosol | 3.4.11.23 | (WP_001018194.1 or BD70_RS02230) or BD70_RS29050 or BD70_RS18350 or BD70_RS16520 or BD70_RS02770 or (BD70_RS29415 or BD70_RS29420) or (WP_000133587.1 or BD70_RS19370) or (BD70_RS00945 or BD70_RS29420 or BD70_RS29415) | -
Hydrolysis of Glycyl-L-aspartate | Glycyl-L-aspartate + H2O <-> L-aspartate + Glycine | cytosol | 3.4.11.23 | (BD70_RS02230 or WP_001018194.1) or BD70_RS29050 or BD70_RS18350 or BD70_RS16520 or BD70_RS02770 or (BD70_RS29415 or BD70_RS29420) or (BD70_RS19370 or WP_000133587.1) or (BD70_RS00945 or BD70_RS29420 or BD70_RS29415) | -
Hydrolysis of Glycyl-L-glutamine | Glycyl-L-glutamine + H2O <-> L-glutamine + Glycine | cytosol | 3.4.11.23 | (BD70_RS02230 or WP_001018194.1) or BD70_RS29050 or BD70_RS18350 or BD70_RS16520 or BD70_RS02770 or (BD70_RS29420 or BD70_RS29415) or (WP_000133587.1 or BD70_RS19370) or (BD70_RS29420 or BD70_RS29415 or BD70_RS00945) | -
Hydrolysis of Glycyl-L-glutamate | Glycyl-L-glutamate + H2O <-> L-glutamate + Glycine | cytosol | 3.4.11.23 | (WP_001018194.1 or BD70_RS02230) or BD70_RS29050 or BD70_RS18350 or BD70_RS16520 or BD70_RS02770 or (BD70_RS29420 or BD70_RS29415) or (BD70_RS19370 or WP_000133587.1) or (BD70_RS00945 or BD70_RS29420 or BD70_RS29415) | -
Hydrolysis of Glycylleucine | Glycylleucine + H2O <-> Glycine + L-leucine | cytosol | 3.4.11.2 | (WP_001018194.1 or BD70_RS02230) or BD70_RS29050 or BD70_RS18350 or BD70_RS16520 or BD70_RS02770 or (BD70_RS29420 or BD70_RS29415) or (WP_000133587.1 or BD70_RS19370) or (BD70_RS00945 or BD70_RS29415 or BD70_RS29420) | -
Hydrolysis of Glycylphenylalanine | Glycylphenylalanine + H2O <-> Glycine + L-phenylalanine | cytosol | 3.4.11.2 | (WP_001018194.1 or BD70_RS02230) or BD70_RS29050 or BD70_RS18350 or BD70_RS16520 or BD70_RS02770 or (BD70_RS29415 or BD70_RS29420) or (WP_000133587.1 or BD70_RS19370) or (BD70_RS00945 or BD70_RS29420 or BD70_RS29415) | -
Hydrolysis of Prolylglycine | Glycylproline + H2O <-> Glycine + L-proline | cytosol | 3.4.13.18 | (BD70_RS02230 or WP_001018194.1) or BD70_RS29050 or BD70_RS18350 or BD70_RS16520 or BD70_RS02770 or (BD70_RS29415 or BD70_RS29420) or (WP_000133587.1 or BD70_RS19370) or (BD70_RS00945 or BD70_RS29415 or BD70_RS29420) | -
Hydrolysis of Glycyl-L-tyrosine | Glycyl-L-tyrosine + H2O <-> Glycine + L-tyrosine | cytosol | 3.4.11.23 | (BD70_RS02230 or WP_001018194.1) or BD70_RS29050 or BD70_RS18350 or BD70_RS16520 or BD70_RS02770 or (BD70_RS29415 or BD70_RS29420) or (BD70_RS19370 or WP_000133587.1) or (BD70_RS29415 or BD70_RS29420 or BD70_RS00945) | -
Gly-Cys aminopeptidase | Gly-Cys + H2O -> L-cysteine + Glycine | cytosol | - | (WP_001018194.1 or BD70_RS02230) or BD70_RS29050 or BD70_RS18350 or BD70_RS16520 or BD70_RS02770 or (BD70_RS29420 or BD70_RS29415) or (WP_000133587.1 or BD70_RS19370) or (BD70_RS29415 or BD70_RS29420 or BD70_RS00945) | -

Subsystem: Peptide metabolism